Bile acid metabolism in Helicobacter pylori Hp H 6
Subsystem of AGORA2 Helicobacter pylori Hp H 6, a genome-scale metabolic model of Helicobacter pylori Hp H 6, version 2.01. It holds 3 reactions and 1 gene.
Reactions are grouped by the subsystem they have in other AGORA2 strains.

reaction | equation | compartment | EC | gene rule | PMID
DHOCEHL: 7alpha,12alpha-dihydroxy-3-oxochol-4-enoate hydro-lyase | 7alpha,12alpha-Dihydroxy-3-oxochol-4-enoate ⇌ Water + 12alpha-Hydroxy-3-oxochola-4,6-dienoate | cytoplasm | - | WP_000955651.1 | -
GDCABSHepp: Glycodeoxycholate hydrolysis by bile salt hydrolase (EC 3.5.1.24), periplasmatic | Glycodeoxycholic Acid + Water → deoxycholic acid + Glycine + proton | periplasm | - | - | -
TDCABSHepp: Taurodeoxycholate hydrolysis by bile salt hydrolase (EC 3.5.1.24), periplasmatic | Water + Taurodeoxycholic acid → deoxycholic acid + Taurine | periplasm | - | - | -